One subsystem of SRR9274765.asm1 (Gibbons-Lab/2021_microbiome_course_data), a genome-scale metabolic model of an organism or community that the file does not name: 19 reactions and 21 genes.
The model file names no subsystems; reactions are grouped by the subsystem or pathway that their identifiers have in BiGG, VMH, KEGG or MetaCyc, so a group may be only a fragment of its pathway.

1. Alkaline phosphatase  Dihydroneopterin, EC 3.1.3.1
   2-Amino-4-hydroxy-6-(erythro-1,2,3-trihydroxypropyl)dihydropteridine triphosphate + 3 H2O → Dihydroneopterin + 2 H+ + 3 Phosphate  (cytosol)
   Genes: k141_154_30
   KEGG R04620; MetaNetX MNXR139295

2. Folate reductase, EC 1.5.1.3
   Folate + NADPH + H+ → 7,8-Dihydrofolate + NADP+  (cytosol)
   Genes: k141_176_21
   Rhea 31103, 31104; KEGG R02236; MetaNetX MNXR97400

3. Formimidoyltransferase cyclodeaminase reversible, EC 4.3.1.4
   5-Formiminotetrahydrofolate + 2 H+ → 5,10-Methenyltetrahydrofolate + Ammonium  (cytosol)
   Genes: k141_70_21 or k141_70_24
   Rhea 22736, 22737; KEGG R02302; MetaNetX MNXR99667

4. Methenyltetrahydrofolate cyclohydrolase, EC 1.5.1.15, 3.5.4.9
   H2O + 5,10-Methenyltetrahydrofolate ⇌ 10-Formyltetrahydrofolate + H+  (cytosol)
   Genes: k141_153_162 or k141_67_18 or k141_70_24
   Rhea 23700, 23701; KEGG R01655; MetaNetX MNXR101748

5. Formyltetrahydrofolate deformylase, EC 3.5.1.10
   10-Formyltetrahydrofolate + H2O → Formate + H+ + 5,6,7,8-Tetrahydrofolate  (cytosol)
   Genes: k141_133_7
   Rhea 19833, 19834; KEGG R00944; MetaNetX MNXR99669

6. Formate-tetrahydrofolate ligase, EC 6.3.4.3
   ATP + Formate + 5,6,7,8-Tetrahydrofolate → 10-Formyltetrahydrofolate + ADP + Phosphate  (cytosol)
   Genes: k141_153_162 or k141_67_18
   Rhea 20221, 20222; KEGG R00943; MetaNetX MNXR99672

7. Glycine Cleavage System, EC 1.4.4.2, 1.8.1.4, 2.1.2.10
   Glycine + NAD+ + 5,6,7,8-Tetrahydrofolate → CO2 + 5,10-Methylenetetrahydrofolate + NADH + Ammonium  (cytosol)
   Genes: k141_182_14 or (k141_143_206 and k141_153_166 and k141_163_9 and k141_182_14)
   Rhea 27758, 27759; KEGG R01221; MetaNetX MNXR100330

8. Methylenetetrahydrofolate dehydrogenase (NADP), EC 1.5.1.5
   5,10-Methylenetetrahydrofolate + NADP+ ⇌ 5,10-Methenyltetrahydrofolate + NADPH  (cytosol)
   Genes: k141_153_162 or k141_67_18
   Rhea 22812, 22813; KEGG R01220; MetaNetX MNXR101749

9. Methenyltetrahydrofolate cyclohydrolase, EC 1.5.1.15, 3.5.4.9
   H2O + 5,10-Methenyltetrahydrofolate → 10-Formyltetrahydrofolate + H+  (cytosol)
   Genes: k141_67_18
   Rhea 23700, 23701; KEGG R01655; MetaNetX MNXR101748

10. Tetrahydrofolate aminomethyltransferase, EC 2.1.2.10
   H2O + 5,10-Methenyltetrahydrofolate → 5-Formyltetrahydrofolate + H+  (cytosol)
   Genes: k141_113_39
   Rhea 34767, 34768; KEGG R02300; MetaNetX MNXR99614

11. Aminomethyltransferase, EC 2.1.2.10
   5-Formyltetrahydrofolate + H+ → H2O + 5,10-Methenyltetrahydrofolate  (cytosol)
   Genes: k141_163_9
   Rhea 34767, 34768; KEGG R02300; MetaNetX MNXR99614

12. 5 formethyltetrahydrofolate cyclo ligase, EC 6.3.3.2
   5-Formyltetrahydrofolate + ATP → ADP + 5,10-Methenyltetrahydrofolate + Phosphate  (cytosol)
   Genes: k141_89_35
   Rhea 10488, 10489; KEGG R02301; MetaNetX MNXR99668

13. 5-Formyltetrahydrofolate, EC 2.1.2.5
   5-Formyltetrahydrofolate + L-Glutamate → N-Formyl-L-glutamate + 5,6,7,8-Tetrahydrofolate  (cytosol)
   Genes: k141_70_21
   Rhea 23240, 23241; KEGG R03189; MetaNetX MNXR100282

14. Methylenetetrahydrofolate dehydrogenase  NAD, EC 1.5.1.15
   5,10-Methylenetetrahydrofolate + NAD+ → 5,10-Methenyltetrahydrofolate + NADH  (cytosol)
   Genes: k141_67_18
   Rhea 22892, 22893; KEGG R01218; MetaNetX MNXR101750

15. 5,10-methylenetetrahydrofolate reductase (NADH), EC 1.5.1.20
   2 H+ + 5,10-Methylenetetrahydrofolate + NADH → 5-Methyltetrahydrofolate + NAD+  (cytosol)
   Genes: k141_36_13
   Rhea 19821, 19822; KEGG R07168; MetaNetX MNXR101751

16. 5 10 methylenetetrahydrofolatereductase  NADPH, EC 1.5.1.20
   2 H+ + 5,10-Methylenetetrahydrofolate + NADPH → 5-Methyltetrahydrofolate + NADP+  (cytosol)
   Genes: k141_130_103 or k141_81_24
   Rhea 19817, 19818; KEGG R01224; MetaNetX MNXR101752

17. Glycolaldehyde dehydrogenase, EC 1.2.1.21
   Glycolaldehyde + H2O + NAD+ → Glycolate + 2 H+ + NADH  (cytosol)
   Genes: k141_144_32 or k141_68_12
   Rhea 20001, 20002; KEGG R01333; MetaNetX MNXR100060

18. 2-amino-4-hydroxy-6-hydroxymethyldihydropteridine diphosphokinase
   2 Amino 4 hydroxy 6 hydroxymethyl 7 8 dihydropteridine + ATP → 2 Amino 4 hydroxy 6 hydroxymethyl 7 8 dihydropteridine diphosphate + AMP + H+  (cytosol)
   Genes: k141_107_10 or k141_74_7 or k141_82_3
   MetaNetX MNXR138523

19. Dihydropteroate synthase, EC 2.5.1.15
   2 Amino 4 hydroxy 6 hydroxymethyl 7 8 dihydropteridine diphosphate + 4-Aminobenzoate → Dihydropteroate + Diphosphate  (cytosol)
   Genes: k141_82_3
   MetaNetX MNXR143108

Genes: k141_154_30, k141_82_3, k141_176_21, k141_163_9, k141_70_21, k141_70_24, k141_89_35, k141_133_7, k141_153_162, k141_67_18, k141_144_32, k141_68_12, k141_182_14, k141_143_206, k141_153_166, k141_107_10, k141_74_7, k141_36_13, k141_130_103, k141_81_24, k141_113_39

Subsystem: Folate Metabolism